succinate to cytochrome bd oxidase electron transfer in an organism or community that the file does not name
Subsystem of BV (cumbof/muODE), a genome-scale metabolic model of an organism or community that the file does not name. It holds 7 reactions and 1 gene.

- Fumarate + Menaquinol 8 => Succinate + Menaquinone 8 in the cytosol. fumarate reductase (EC 1.3.5.1), encoded by CP000139_1_1130.
- Succinate + Ubiquinone-8 => Fumarate + Ubiquinol-8 in the cytosol. fumarate reductase complex (i.e. FRD, involved in anaerobic respiration, repressed in aerobic respiration) (EC 1.3.5.1), encoded by CP000139_1_1130.
- Fumarate + 2-Demethylmenaquinol 8 => Succinate + 2-Demethylmenaquinone 8 in the cytosol. fumarate reductase (EC 1.3.5.1), encoded by CP000139_1_1130.
- Succinate + Ubiquinone-6 => Fumarate + Ubiquinol-6 in the cytosol. Succinic dehydrogenase (EC 1.3.5.1), encoded by CP000139_1_1130.
- Fumarate + Menaquinol6 => Succinate + Menaquinone6 in the cytosol. fumarate reductase (EC 1.3.5.1), encoded by CP000139_1_1130.
- Fumarate [cytosol] + mql7 [extracellular space] <=> Succinate [cytosol] + Menaquinone 7 [extracellular space]. succinate dehydrogenase (menaquinol 7:0 proton) (EC 1.3.5.1), encoded by CP000139_1_1130.
- Fumarate [cytosol] + methymenaquinol 7 [extracellular space] => Succinate [cytosol] + methylmenaquinone 7 [extracellular space]. succinate dehydrogenase (methylmenaquinol 7: 0proton) (EC 1.3.5.1), encoded by CP000139_1_1130.